# Fatty acid metabolism - Boudabousia tangfeifanii
KEGG pathway avu01212
Organism: Boudabousia tangfeifanii (Prokaryotes > Bacteria > Actinomycetota > Boudabousia)
Derived from the reference map by orthology, which does not show that the pathway is active here.
Class: Pathway map

Fatty acid biosynthesis, elongation (module M00083, complete in this genome):
1. Acetyl-[acyl-carrier protein] + Malonyl-[acyl-carrier protein] => Acetoacetyl-[acp]. Acetyl-[acyl-carrier protein] + Malonyl-[acyl-carrier protein] <=> Acetoacetyl-[acp] + CO2 + Acyl-carrier protein (R04355, EC 2.3.1.-). Catalysed by fatty acid synthase, bacteria type: BK816_05920.
2. Acetoacetyl-[acp] => (3R)-3-Hydroxybutanoyl-[acyl-carrier protein]. (3R)-3-Hydroxybutanoyl-[acyl-carrier protein] + NADP+ <=> Acetoacetyl-[acp] + NADPH + H+ (R04533, EC 2.3.1.-). Catalysed by fatty acid synthase, bacteria type: BK816_05920.
3. (3R)-3-Hydroxybutanoyl-[acyl-carrier protein] => But-2-enoyl-[acyl-carrier protein]. (3R)-3-Hydroxybutanoyl-[acyl-carrier protein] <=> But-2-enoyl-[acyl-carrier protein] + H2O (R04428, EC 2.3.1.-). Catalysed by fatty acid synthase, bacteria type: BK816_05920.
4. But-2-enoyl-[acyl-carrier protein] => Butyryl-[acp]. Butyryl-[acp] + NAD+ <=> But-2-enoyl-[acyl-carrier protein] + NADH + H+ (R04429, EC 2.3.1.-). Catalysed by fatty acid synthase, bacteria type: BK816_05920.
5. Butyryl-[acp] + Malonyl-[acyl-carrier protein] => 3-Oxohexanoyl-[acp]. Butyryl-[acp] + Malonyl-[acyl-carrier protein] <=> 3-Oxohexanoyl-[acp] + CO2 + Acyl-carrier protein (R04952, EC 2.3.1.-). Catalysed by fatty acid synthase, bacteria type: BK816_05920.
6. 3-Oxohexanoyl-[acp] => (3R)-3-Hydroxyhexanoyl-[acyl-carrier protein]. (3R)-3-Hydroxyhexanoyl-[acyl-carrier protein] + NADP+ <=> 3-Oxohexanoyl-[acp] + NADPH + H+ (R04953, EC 2.3.1.-). Catalysed by fatty acid synthase, bacteria type: BK816_05920.
7. (3R)-3-Hydroxyhexanoyl-[acyl-carrier protein] => trans-Hex-2-enoyl-[acp]. (3R)-3-Hydroxyhexanoyl-[acyl-carrier protein] <=> trans-Hex-2-enoyl-[acp] + H2O (R04954, EC 2.3.1.-). Catalysed by fatty acid synthase, bacteria type: BK816_05920.
8. trans-Hex-2-enoyl-[acp] => Hexanoyl-[acp]. Hexanoyl-[acp] + NAD+ <=> trans-Hex-2-enoyl-[acp] + NADH + H+ (R04955, EC 2.3.1.-). Catalysed by fatty acid synthase, bacteria type: BK816_05920.
9. Hexanoyl-[acp] + Malonyl-[acyl-carrier protein] => 3-Oxooctanoyl-[acp]. Hexanoyl-[acp] + Malonyl-[acyl-carrier protein] <=> 3-Oxooctanoyl-[acp] + CO2 + Acyl-carrier protein (R04957, EC 2.3.1.-). Catalysed by fatty acid synthase, bacteria type: BK816_05920.
10. 3-Oxooctanoyl-[acp] => (3R)-3-Hydroxyoctanoyl-[acyl-carrier protein]. (3R)-3-Hydroxyoctanoyl-[acyl-carrier protein] + NADP+ <=> 3-Oxooctanoyl-[acp] + NADPH + H+ (R04536, EC 2.3.1.-). Catalysed by fatty acid synthase, bacteria type: BK816_05920.
11. (3R)-3-Hydroxyoctanoyl-[acyl-carrier protein] => trans-Oct-2-enoyl-[acp]. (3R)-3-Hydroxyoctanoyl-[acyl-carrier protein] <=> trans-Oct-2-enoyl-[acp] + H2O (R04537, EC 2.3.1.-). Catalysed by fatty acid synthase, bacteria type: BK816_05920.
12. trans-Oct-2-enoyl-[acp] => Octanoyl-[acp]. Octanoyl-[acp] + NAD+ <=> trans-Oct-2-enoyl-[acp] + NADH + H+ (R04958, EC 2.3.1.-). Catalysed by fatty acid synthase, bacteria type: BK816_05920.
13. Octanoyl-[acp] + Malonyl-[acyl-carrier protein] => 3-Oxodecanoyl-[acp]. Octanoyl-[acp] + Malonyl-[acyl-carrier protein] <=> 3-Oxodecanoyl-[acp] + CO2 + Acyl-carrier protein (R04960, EC 2.3.1.-). Catalysed by fatty acid synthase, bacteria type: BK816_05920.
14. 3-Oxodecanoyl-[acp] => (3R)-3-Hydroxydecanoyl-[acyl-carrier protein]. (3R)-3-Hydroxydecanoyl-[acyl-carrier protein] + NADP+ <=> 3-Oxodecanoyl-[acp] + NADPH (R04534, EC 2.3.1.-). Catalysed by fatty acid synthase, bacteria type: BK816_05920.
15. (3R)-3-Hydroxydecanoyl-[acyl-carrier protein] => trans-Dec-2-enoyl-[acp]. (3R)-3-Hydroxydecanoyl-[acyl-carrier protein] <=> trans-Dec-2-enoyl-[acp] + H2O (R04535, EC 2.3.1.-). Catalysed by fatty acid synthase, bacteria type: BK816_05920.
16. trans-Dec-2-enoyl-[acp] => Decanoyl-[acp]. Decanoyl-[acp] + NAD+ <=> trans-Dec-2-enoyl-[acp] + NADH + H+ (R04961, EC 2.3.1.-). Catalysed by fatty acid synthase, bacteria type: BK816_05920.
17. Decanoyl-[acp] + Malonyl-[acyl-carrier protein] => 3-Oxododecanoyl-[acp]. Decanoyl-[acp] + Malonyl-[acyl-carrier protein] <=> 3-Oxododecanoyl-[acp] + CO2 + Acyl-carrier protein (R04963, EC 2.3.1.-). Catalysed by fatty acid synthase, bacteria type: BK816_05920.
18. 3-Oxododecanoyl-[acp] => (3R)-3-Hydroxydodecanoyl-[acyl-carrier protein]. (3R)-3-Hydroxydodecanoyl-[acyl-carrier protein] + NADP+ <=> 3-Oxododecanoyl-[acp] + NADPH + H+ (R04964, EC 2.3.1.-). Catalysed by fatty acid synthase, bacteria type: BK816_05920.
19. (3R)-3-Hydroxydodecanoyl-[acyl-carrier protein] => trans-Dodec-2-enoyl-[acp]. (3R)-3-Hydroxydodecanoyl-[acyl-carrier protein] <=> trans-Dodec-2-enoyl-[acp] + H2O (R04965, EC 2.3.1.-). Catalysed by fatty acid synthase, bacteria type: BK816_05920.
20. trans-Dodec-2-enoyl-[acp] => Dodecanoyl-[acyl-carrier protein]. Dodecanoyl-[acyl-carrier protein] + NAD+ <=> trans-Dodec-2-enoyl-[acp] + NADH + H+ (R04724, EC 2.3.1.-). Catalysed by fatty acid synthase, bacteria type: BK816_05920.
21. Dodecanoyl-[acyl-carrier protein] + Malonyl-[acyl-carrier protein] => 3-Oxotetradecanoyl-[acp]. Dodecanoyl-[acyl-carrier protein] + Malonyl-[acyl-carrier protein] <=> 3-Oxotetradecanoyl-[acp] + CO2 + Acyl-carrier protein (R04726, EC 2.3.1.-). Catalysed by fatty acid synthase, bacteria type: BK816_05920.
22. 3-Oxotetradecanoyl-[acp] => (3R)-3-Hydroxytetradecanoyl-[acyl-carrier protein]. (3R)-3-Hydroxytetradecanoyl-[acyl-carrier protein] + NADP+ <=> 3-Oxotetradecanoyl-[acp] + NADPH + H+ (R04566, EC 2.3.1.-). Catalysed by fatty acid synthase, bacteria type: BK816_05920.
23. (3R)-3-Hydroxytetradecanoyl-[acyl-carrier protein] => trans-Tetradec-2-enoyl-[acp]. (3R)-3-Hydroxytetradecanoyl-[acyl-carrier protein] <=> trans-Tetradec-2-enoyl-[acp] + H2O (R04568, EC 2.3.1.-). Catalysed by fatty acid synthase, bacteria type: BK816_05920.
24. trans-Tetradec-2-enoyl-[acp] => Tetradecanoyl-[acp]. Tetradecanoyl-[acp] + NAD+ <=> trans-Tetradec-2-enoyl-[acp] + NADH + H+ (R04966, EC 2.3.1.-). Catalysed by fatty acid synthase, bacteria type: BK816_05920.
25. Tetradecanoyl-[acp] + Malonyl-[acyl-carrier protein] => 3-Oxohexadecanoyl-[acp]. Tetradecanoyl-[acp] + Malonyl-[acyl-carrier protein] <=> 3-Oxohexadecanoyl-[acp] + CO2 + Acyl-carrier protein (R04968, EC 2.3.1.-). Catalysed by fatty acid synthase, bacteria type: BK816_05920.
26. 3-Oxohexadecanoyl-[acp] => (3R)-3-Hydroxypalmitoyl-[acyl-carrier protein]. (3R)-3-Hydroxypalmitoyl-[acyl-carrier protein] + NADP+ <=> 3-Oxohexadecanoyl-[acp] + NADPH + H+ (R04543, EC 2.3.1.-). Catalysed by fatty acid synthase, bacteria type: BK816_05920.
27. (3R)-3-Hydroxypalmitoyl-[acyl-carrier protein] => trans-Hexadec-2-enoyl-[acp]. (3R)-3-Hydroxypalmitoyl-[acyl-carrier protein] <=> trans-Hexadec-2-enoyl-[acp] + H2O (R04544, EC 2.3.1.-). Catalysed by fatty acid synthase, bacteria type: BK816_05920.
28. trans-Hexadec-2-enoyl-[acp] => Hexadecanoyl-[acp]. Hexadecanoyl-[acp] + NAD+ <=> trans-Hexadec-2-enoyl-[acp] + NADH + H+ (R04969, EC 2.3.1.-). Catalysed by fatty acid synthase, bacteria type: BK816_05920.

Fatty acid biosynthesis, initiation (module M00082, partly present):
1. Acetyl-CoA => Malonyl-CoA. ATP + Acetyl-CoA + HCO3- <=> ADP + Orthophosphate + Malonyl-CoA (R00742, EC 6.4.1.2). Catalysed by acetyl-CoA/propionyl-CoA/long-chain acyl-CoA carboxylase, biotin carboxylase, biotin carboxyl carrier protein: BK816_05910.
2. Malonyl-CoA => Malonyl-[acyl-carrier protein]. Malonyl-CoA + Acyl-carrier protein <=> CoA + Malonyl-[acyl-carrier protein] (R01626, EC 2.3.1.-). Catalysed by fatty acid synthase, bacteria type: BK816_05920.
3. From the substrate of step 1: Acetyl-CoA => Acetyl-[acyl-carrier protein]. Acetyl-CoA + Acyl-carrier protein <=> CoA + Acetyl-[acyl-carrier protein] (R01624, EC 2.3.1.-). Catalysed by fatty acid synthase, bacteria type: BK816_05920.
4. Acetyl-[acyl-carrier protein] + Malonyl-[acyl-carrier protein] => Acetoacetyl-[acp]. Reaction R04355 (BK816_05920), as in step 1 of module M00083.

Further reactions:
- Hexadecanoic acid => Palmitoyl-CoA. ATP + Hexadecanoic acid + CoA <=> AMP + Palmitoyl-CoA + Diphosphate (R01280, EC 6.2.1.3). Catalysed by long-chain-fatty-acid---CoA ligase: BK816_04175, BK816_05425, BK816_05740, BK816_06205, BK816_07565.
- Hexadecanoyl-[acp] => 3-Oxostearoyl-[acp]. Hexadecanoyl-[acp] + Malonyl-[acyl-carrier protein] <=> 3-Oxostearoyl-[acp] + Acyl-carrier protein + CO2 (R07762, EC 2.3.1.-). Catalysed by fatty acid synthase, bacteria type: BK816_05920.
- 3-Oxostearoyl-[acp] => (3R)-3-Hydroxyoctadecanoyl-[acyl-carrier protein]. 3-Oxostearoyl-[acp] + NADPH + H+ <=> (3R)-3-Hydroxyoctadecanoyl-[acyl-carrier protein] + NADP+ (R07763, EC 2.3.1.-). Catalysed by fatty acid synthase, bacteria type: BK816_05920.
- (3R)-3-Hydroxyoctadecanoyl-[acyl-carrier protein] => (2E)-Octadecenoyl-[acp]. (3R)-3-Hydroxyoctadecanoyl-[acyl-carrier protein] <=> (2E)-Octadecenoyl-[acp] + H2O (R07764, EC 2.3.1.-). Catalysed by fatty acid synthase, bacteria type: BK816_05920.
- (2E)-Octadecenoyl-[acp] => Octadecanoyl-[acyl-carrier protein]. (2E)-Octadecenoyl-[acp] + NADH + H+ <=> Octadecanoyl-[acyl-carrier protein] + NAD+ (R07765, EC 2.3.1.-). Catalysed by fatty acid synthase, bacteria type: BK816_05920.
- Hexadecanoyl-[acp] => Palmitoyl-CoA. Hexadecanoyl-[acp] + CoA <=> Palmitoyl-CoA + Acyl-carrier protein (R10700, EC 2.3.1.-). Catalysed by fatty acid synthase, bacteria type: BK816_05920.

Modules complete in this genome:
- beta-Oxidation, acyl-CoA synthesis (M00086)
- Fatty acid biosynthesis, elongation (M00083)
